A KEGG organism pathway
Organism: Gordonia sp. KTR9 (Prokaryotes > Bacteria > Actinomycetota > Gordonia)
Projected from a reference pathway through KEGG orthologs, so not all of it need apply to this organism.

[Reaction sequence 1]
1. Pyruvate => (S)-2-Acetolactate. (S)-2-Acetolactate + CO2 <=> 2 Pyruvate (R00226, EC 2.2.1.6). Catalysed by acetolactate synthase I/II/III large subunit: KTR9_2315, KTR9_3269, KTR9_4402; acetolactate synthase I/III small subunit: KTR9_3268.
2. (S)-2-Acetolactate <=> 3-Hydroxy-3-methyl-2-oxobutanoic acid (R05071, EC 1.1.1.86). Catalysed by ketol-acid reductoisomerase: KTR9_3267.
3. 3-Hydroxy-3-methyl-2-oxobutanoic acid => (R)-2,3-Dihydroxy-3-methylbutanoate. (R)-2,3-Dihydroxy-3-methylbutanoate + NADP+ <=> 3-Hydroxy-3-methyl-2-oxobutanoic acid + NADPH + H+ (R04440, EC 1.1.1.86). Catalysed by ketol-acid reductoisomerase: KTR9_3267.
- Alternative to steps 2-3: (S)-2-Acetolactate => (R)-2,3-Dihydroxy-3-methylbutanoate. (R)-2,3-Dihydroxy-3-methylbutanoate + NADP+ <=> (S)-2-Acetolactate + NADPH + H+ (R04439, EC 1.1.1.86). Catalysed by ketol-acid reductoisomerase: KTR9_3267.
4. (R)-2,3-Dihydroxy-3-methylbutanoate => 3-Methyl-2-oxobutanoic acid. (R)-2,3-Dihydroxy-3-methylbutanoate <=> 3-Methyl-2-oxobutanoic acid + H2O (R04441, EC 4.2.1.9). Catalysed by dihydroxy-acid dehydratase: KTR9_3272, KTR9_4655.
5. 3-Methyl-2-oxobutanoic acid <=> L-Valine. L-Valine + 2-Oxoglutarate <=> 3-Methyl-2-oxobutanoic acid + L-Glutamate (R01214, EC 2.6.1.42). Catalysed by branched-chain amino acid aminotransferase: KTR9_3062.
6. New starting compound: 2-Oxobutanoate => (S)-2-Aceto-2-hydroxybutanoate. Pyruvate + 2-Oxobutanoate <=> (S)-2-Aceto-2-hydroxybutanoate + CO2 (R08648, EC 2.2.1.6). Catalysed by acetolactate synthase I/II/III large subunit: KTR9_2315, KTR9_3269, KTR9_4402; acetolactate synthase I/III small subunit: KTR9_3268.
7. (S)-2-Aceto-2-hydroxybutanoate <=> (R)-3-Hydroxy-3-methyl-2-oxopentanoate (R05069, EC 1.1.1.86). Catalysed by ketol-acid reductoisomerase: KTR9_3267.
8. (R)-3-Hydroxy-3-methyl-2-oxopentanoate => (R)-2,3-Dihydroxy-3-methylpentanoate. (R)-2,3-Dihydroxy-3-methylpentanoate + NADP+ <=> (R)-3-Hydroxy-3-methyl-2-oxopentanoate + NADPH + H+ (R05068, EC 1.1.1.86). Catalysed by ketol-acid reductoisomerase: KTR9_3267.
9. (R)-2,3-Dihydroxy-3-methylpentanoate => (S)-3-Methyl-2-oxopentanoic acid. (R)-2,3-Dihydroxy-3-methylpentanoate <=> (S)-3-Methyl-2-oxopentanoic acid + H2O (R05070, EC 4.2.1.9). Catalysed by dihydroxy-acid dehydratase: KTR9_3272, KTR9_4655.
10. (S)-3-Methyl-2-oxopentanoic acid <=> L-Isoleucine. L-Isoleucine + 2-Oxoglutarate <=> (S)-3-Methyl-2-oxopentanoic acid + L-Glutamate (R02199, EC 2.6.1.42). Catalysed by branched-chain amino acid aminotransferase: KTR9_3062.

[Reaction sequence 2]
1. Oxaloacetate + Acetyl-CoA => Citrate. Citrate + CoA <=> Acetyl-CoA + H2O + Oxaloacetate (R00351, EC 2.3.3.1). Catalysed by citrate synthase: KTR9_1165, KTR9_1177.
2. Citrate => Isocitrate. Citrate <=> cis-Aconitate + H2O (R01325, EC 4.2.1.3). Catalysed by aconitate hydratase: KTR9_2319, KTR9_4710. Then: Isocitrate <=> cis-Aconitate + H2O (R01900, EC 4.2.1.3). Catalysed by aconitate hydratase: KTR9_2319, KTR9_4710. Alternatively: Citrate <=> Isocitrate (R01324, EC 4.2.1.3). Catalysed by aconitate hydratase: KTR9_2319, KTR9_4710.
3. Isocitrate => 2-Oxoglutarate. Isocitrate + NADP+ <=> Oxalosuccinate + NADPH + H+ (R01899, EC 1.1.1.42). Catalysed by isocitrate dehydrogenase: KTR9_4027. Then: Oxalosuccinate <=> 2-Oxoglutarate + CO2 (R00268, EC 1.1.1.42). Catalysed by isocitrate dehydrogenase: KTR9_4027. Alternatively: Isocitrate + NADP+ <=> 2-Oxoglutarate + CO2 + NADPH + H+ (R00267, EC 1.1.1.42). Catalysed by isocitrate dehydrogenase: KTR9_4027.

[Reaction sequence 3]
1. L-Glutamate => N-Acetyl-L-glutamate. Acetyl-CoA + L-Glutamate <=> CoA + N-Acetyl-L-glutamate (R00259, EC 2.3.1.1). Catalysed by amino-acid N-acetyltransferase: KTR9_2113; glutamate N-acetyltransferase / amino-acid N-acetyltransferase: KTR9_2716; N-acetylglutamate synthase: KTR9_0510.
2. N-Acetyl-L-glutamate => N-Acetyl-L-glutamate 5-phosphate. ATP + N-Acetyl-L-glutamate <=> ADP + N-Acetyl-L-glutamate 5-phosphate (R02649, EC 2.7.2.8). Catalysed by acetylglutamate kinase: KTR9_2715.
3. N-Acetyl-L-glutamate 5-phosphate => N-Acetyl-L-glutamate 5-semialdehyde. N-Acetyl-L-glutamate 5-semialdehyde + Orthophosphate + NADP+ <=> N-Acetyl-L-glutamate 5-phosphate + NADPH + H+ (R03443, EC 1.2.1.38). Catalysed by N-acetyl-gamma-glutamyl-phosphate reductase: KTR9_2717.
4. N-Acetyl-L-glutamate 5-semialdehyde => N-Acetylornithine. N-Acetylornithine + 2-Oxoglutarate <=> N-Acetyl-L-glutamate 5-semialdehyde + L-Glutamate (R02283, EC 2.6.1.11). Catalysed by acetylornithine/N-succinyldiaminopimelate aminotransferase: KTR9_2714.
5. N-Acetylornithine => L-Ornithine. N-Acetylornithine + L-Glutamate <=> L-Ornithine + N-Acetyl-L-glutamate (R02282, EC 2.3.1.35). Catalysed by glutamate N-acetyltransferase / amino-acid N-acetyltransferase: KTR9_2716.

[Reaction sequence 4]
1. 3-Methyl-2-oxobutanoic acid + Acetyl-CoA => alpha-Isopropylmalate. alpha-Isopropylmalate + CoA <=> Acetyl-CoA + 3-Methyl-2-oxobutanoic acid + H2O (R01213, EC 2.3.3.13). Catalysed by 2-isopropylmalate synthase: KTR9_0379.
2. alpha-Isopropylmalate => (2R,3S)-3-Isopropylmalate. alpha-Isopropylmalate <=> 2-Isopropylmaleate + H2O (R03968, EC 4.2.1.33). Catalysed by 3-isopropylmalate/(R)-2-methylmalate dehydratase large subunit: KTR9_3171, KTR9_3254; 3-isopropylmalate/(R)-2-methylmalate dehydratase small subunit: KTR9_3170, KTR9_3253. Then: (2R,3S)-3-Isopropylmalate <=> 2-Isopropylmaleate + H2O (R04001, EC 4.2.1.33). Catalysed by 3-isopropylmalate/(R)-2-methylmalate dehydratase large subunit: KTR9_3171, KTR9_3254; 3-isopropylmalate/(R)-2-methylmalate dehydratase small subunit: KTR9_3170, KTR9_3253.
3. (2R,3S)-3-Isopropylmalate => 4-Methyl-2-oxopentanoate. (2R,3S)-3-Isopropylmalate + NAD+ <=> (2S)-2-Isopropyl-3-oxosuccinate + NADH + H+ (R04426, EC 1.1.1.85). Catalysed by 3-isopropylmalate dehydrogenase: KTR9_2766, KTR9_3261. Then: 4-Methyl-2-oxopentanoate + CO2 <=> (2S)-2-Isopropyl-3-oxosuccinate (R01652). Non-enzymatic.

[Reaction sequence 5]
1. L-Aspartate => 4-Phospho-L-aspartate. ATP + L-Aspartate <=> ADP + 4-Phospho-L-aspartate (R00480, EC 2.7.2.4). Catalysed by aspartate kinase: KTR9_0387.
2. 4-Phospho-L-aspartate => L-Aspartate 4-semialdehyde. L-Aspartate 4-semialdehyde + Orthophosphate + NADP+ <=> 4-Phospho-L-aspartate + NADPH + H+ (R02291, EC 1.2.1.11). Catalysed by aspartate-semialdehyde dehydrogenase: KTR9_0388.
3. L-Aspartate 4-semialdehyde => L-2,4-Diaminobutanoate. L-Glutamate + L-Aspartate 4-semialdehyde <=> 2-Oxoglutarate + L-2,4-Diaminobutanoate (R06977, EC 2.6.1.76). Catalysed by diaminobutyrate-2-oxoglutarate transaminase: KTR9_1995.
4. L-2,4-Diaminobutanoate => N(gamma)-Acetyldiaminobutyrate. L-2,4-Diaminobutanoate + Acetyl-CoA <=> N(gamma)-Acetyldiaminobutyrate + CoA (R06978, EC 2.3.1.178). Catalysed by L-2,4-diaminobutyric acid acetyltransferase: KTR9_1996.
5. N(gamma)-Acetyldiaminobutyrate => Ectoine. N(gamma)-Acetyldiaminobutyrate <=> H2O + Ectoine (R06979, EC 4.2.1.108). Catalysed by L-ectoine synthase: KTR9_1994.

[Reaction sequence 6 (genes listed for only part of it)]
1. Pyruvate => (R)-2-Methylmalate. Reaction R07399. No gene is listed for this step.
2. (R)-2-Methylmalate => 2-Methylmaleate. (R)-2-Methylmalate <=> 2-Methylmaleate + H2O (R03896, EC 4.2.1.35). Catalysed by 3-isopropylmalate/(R)-2-methylmalate dehydratase large subunit: KTR9_3171, KTR9_3254; 3-isopropylmalate/(R)-2-methylmalate dehydratase small subunit: KTR9_3170, KTR9_3253.
3. 2-Methylmaleate => D-erythro-3-Methylmalate. 2-Methylmaleate + H2O <=> D-erythro-3-Methylmalate (R03898, EC 4.2.1.35). Catalysed by 3-isopropylmalate/(R)-2-methylmalate dehydratase large subunit: KTR9_3171, KTR9_3254; 3-isopropylmalate/(R)-2-methylmalate dehydratase small subunit: KTR9_3170, KTR9_3253.
4. D-erythro-3-Methylmalate => 2-Oxobutanoate. 2-Oxobutanoate + CO2 + NADH + H+ <=> D-erythro-3-Methylmalate + NAD+ (R00994, EC 1.1.1.85). Catalysed by 3-isopropylmalate dehydrogenase: KTR9_2766, KTR9_3261.

[Further reactions]
- 2-Oxoglutarate <=> L-Glutamate. L-Alanine + 2-Oxoglutarate <=> Pyruvate + L-Glutamate (R00258, EC 2.6.1.2). Catalysed by alanine-synthesizing transaminase: KTR9_4205.
- 2-Oxoglutarate => Succinyl-CoA. 2-Oxoglutarate + CoA + NAD+ <=> Succinyl-CoA + CO2 + NADH + H+ (R08549, EC 1.2.1.105). Catalysed by dihydrolipoyl dehydrogenase: KTR9_0639; multifunctional 2-oxoglutarate metabolism enzyme: KTR9_1831.
- 2-Oxoadipate => Glutaryl-CoA. 2-Oxoadipate + CoA + NAD+ <=> Glutaryl-CoA + CO2 + NADH + H+ (R01933, EC 1.2.1.-). Catalysed by dihydrolipoyl dehydrogenase: KTR9_0639.
- 2-Oxoadipate <=> L-2-Aminoadipate. L-2-Aminoadipate + 2-Oxoglutarate <=> 2-Oxoadipate + L-Glutamate (R01939, EC 2.6.1.39). Catalysed by 2-aminoadipate transaminase: KTR9_4009.
- Pyruvate => Acetyl-CoA. Pyruvate + CoA + NAD+ <=> Acetyl-CoA + CO2 + NADH + H+ (R00209, EC 1.2.1.104). Catalysed by pyruvate dehydrogenase E1 component: KTR9_3112; dihydrolipoyl dehydrogenase: KTR9_0639; pyruvate dehydrogenase E2 component (dihydrolipoyllysine-residue acetyltransferase): KTR9_3065.
- 3-Methyl-2-oxobutanoic acid => 2-Methylpropanoyl-CoA. 3-Methyl-2-oxobutanoic acid + CoA + NAD+ <=> 2-Methylpropanoyl-CoA + CO2 + NADH + H+ (R01210, EC 1.2.1.25). Catalysed by dihydrolipoyl dehydrogenase: KTR9_0639.
- 2-Oxobutanoate <=> (S)-2-Aminobutanoate. (S)-2-Aminobutanoate + 2-Oxoglutarate <=> 2-Oxobutanoate + L-Glutamate (R10991, EC 2.6.1.42). Catalysed by branched-chain amino acid aminotransferase: KTR9_3062.
- (S)-3-Methyl-2-oxopentanoic acid => (S)-2-Methylbutanoyl-CoA. (S)-3-Methyl-2-oxopentanoic acid + CoA + NAD+ <=> (S)-2-Methylbutanoyl-CoA + CO2 + NADH + H+ (R03171, EC 1.2.1.25). Catalysed by dihydrolipoyl dehydrogenase: KTR9_0639.
- alpha-Isopropylmalate => (2R,3S)-3-Isopropylmalate. (2R,3S)-3-Isopropylmalate <=> alpha-Isopropylmalate (R10170, EC 4.2.1.33). Catalysed by 3-isopropylmalate/(R)-2-methylmalate dehydratase large subunit: KTR9_3171, KTR9_3254; 3-isopropylmalate/(R)-2-methylmalate dehydratase small subunit: KTR9_3170, KTR9_3253.
- (2R,3S)-3-Isopropylmalate => 4-Methyl-2-oxopentanoate. (2R,3S)-3-Isopropylmalate + NAD+ <=> 4-Methyl-2-oxopentanoate + CO2 + NADH + H+ (R10052, EC 1.1.1.85). Catalysed by 3-isopropylmalate dehydrogenase: KTR9_2766, KTR9_3261.
- 4-Methyl-2-oxopentanoate <=> L-Leucine. L-Leucine + 2-Oxoglutarate <=> 4-Methyl-2-oxopentanoate + L-Glutamate (R01090, EC 2.6.1.42). Catalysed by branched-chain amino acid aminotransferase: KTR9_3062.
- 4-Methyl-2-oxopentanoate => 3-Methylbutanoyl-CoA. 4-Methyl-2-oxopentanoate + CoA + NAD+ <=> 3-Methylbutanoyl-CoA + CO2 + NADH + H+ (R01651, EC 1.2.1.25). Catalysed by dihydrolipoyl dehydrogenase: KTR9_0639.
- L-Alanine <=> Pyruvate. L-Alanine + Glyoxylate <=> Pyruvate + Glycine (R00369, EC 2.6.1.-). Catalysed by 2-aminoadipate transaminase: KTR9_4009.
- 2-(2'-Methylthio)ethylmalic acid <=> 3-(2'-Methylthio)ethylmalic acid (R08620, EC 4.2.1.170). Catalysed by 3-isopropylmalate/(R)-2-methylmalate dehydratase large subunit: KTR9_3171, KTR9_3254.
- Links 2-Oxo-5-methylthiopentanoic acid and Homomethionine. 2-Oxo-5-methylthiopentanoic acid + L-Amino acid <=> Homomethionine + 2-Oxo acid (R08622, EC 2.6.1.-). Catalysed by branched-chain amino acid aminotransferase: KTR9_3062.
- 2-(3'-Methylthio)propylmalic acid <=> 3-(3'-Methylthio)propylmalic acid (R08624, EC 4.2.1.170). Catalysed by 3-isopropylmalate/(R)-2-methylmalate dehydratase large subunit: KTR9_3171, KTR9_3254.
- Links 2-Oxo-6-methylthiohexanoic acid and Dihomomethionine. 2-Oxo-6-methylthiohexanoic acid + L-Amino acid <=> Dihomomethionine + 2-Oxo acid (R08626, EC 2.6.1.-). Catalysed by branched-chain amino acid aminotransferase: KTR9_3062.
- 2-(4'-Methylthio)butylmalic acid <=> 3-(4'-Methylthio)butylmalic acid (R08628, EC 4.2.1.170). Catalysed by 3-isopropylmalate/(R)-2-methylmalate dehydratase large subunit: KTR9_3171, KTR9_3254.
- 2-(5'-Methylthio)pentylmalic acid <=> 3-(5'-Methylthio)pentylmalic acid (R08634, EC 4.2.1.170). Catalysed by 3-isopropylmalate/(R)-2-methylmalate dehydratase large subunit: KTR9_3171, KTR9_3254.
- 2-(6'-Methylthio)hexylmalic acid <=> 3-(6'-Methylthio)hexylmalic acid (R08641, EC 4.2.1.170). Catalysed by 3-isopropylmalate/(R)-2-methylmalate dehydratase large subunit: KTR9_3171, KTR9_3254.
- 2-(7'-Methylthio)heptylmalic acid <=> 3-(7'-Methylthio)heptylmalic acid (R08645, EC 4.2.1.170). Catalysed by 3-isopropylmalate/(R)-2-methylmalate dehydratase large subunit: KTR9_3171, KTR9_3254.

Name of this pathway: 2-Oxocarboxylic acid metabolism - Gordonia sp. KTR9
KEGG pathway gor01210
Class: Pathway map

[Modules complete in this genome]
- Valine/isoleucine biosynthesis, pyruvate => valine / 2-oxobutanoate => isoleucine (M00019)
- Ornithine biosynthesis, glutamate => ornithine (M00028)
- Ectoine biosynthesis, aspartate => ectoine (M00033)
- Citrate cycle, first carbon oxidation, oxaloacetate => 2-oxoglutarate (M00010)
- Citrate cycle, second carbon oxidation, 2-oxoglutarate => oxaloacetate (M00011)
- Leucine biosynthesis, 2-oxoisovalerate => 2-oxoisocaproate (M00432)
- Pyruvate oxidation, pyruvate => acetyl-CoA (M00307)
